A KEGG organism pathway
Organism: Phodopus roborovskii (desert hamster) (Eukaryotes > Animals > Mammals > Rodents)
Genes are placed on KEGG's reference pathway by orthology. The organism may not use every step.

Reaction sequence 1
(1) Oxaloacetate + Acetyl-CoA => Citrate. Citrate + CoA <=> Acetyl-CoA + H2O + Oxaloacetate (R00351, EC 2.3.3.1). Catalysed by citrate synthase: Cs (127215633).
(2) Citrate => Isocitrate. Citrate <=> cis-Aconitate + H2O (R01325, EC 4.2.1.3). Catalysed by aconitate hydratase: Aco1 (127224501), Aco2 (127225835). Then: Isocitrate <=> cis-Aconitate + H2O (R01900, EC 4.2.1.3). Catalysed by aconitate hydratase: Aco1, Aco2. Alternatively: Citrate <=> Isocitrate (R01324, EC 4.2.1.3). Catalysed by aconitate hydratase: Aco1, Aco2.
(3) Isocitrate => 2-Oxoglutarate. Isocitrate + NADP+ <=> Oxalosuccinate + NADPH + H+ (R01899, EC 1.1.1.42). Catalysed by isocitrate dehydrogenase: Idh1 (127226387), Idh2 (127238160). Then: Oxalosuccinate <=> 2-Oxoglutarate + CO2 (R00268, EC 1.1.1.42). Catalysed by isocitrate dehydrogenase: Idh1, Idh2. Alternatively: Isocitrate + NADP+ <=> 2-Oxoglutarate + CO2 + NADPH + H+ (R00267, EC 1.1.1.42). Catalysed by isocitrate dehydrogenase: Idh1, Idh2. Alternatively: Isocitrate + NAD+ <=> 2-Oxoglutarate + CO2 + NADH + H+ (R00709, EC 1.1.1.41). Catalysed by isocitrate dehydrogenase (NAD+): Idh3g (127217342), Idh3b (127221451), Idh3a (127231760).

Further reactions
  3-Methyl-2-oxobutanoic acid <=> L-Valine. L-Valine + 2-Oxoglutarate <=> 3-Methyl-2-oxobutanoic acid + L-Glutamate (R01214, EC 2.6.1.42). Catalysed by branched-chain amino acid aminotransferase: Bcat1 (127213116), Bcat2 (127213821).
  (S)-3-Methyl-2-oxopentanoic acid <=> L-Isoleucine. L-Isoleucine + 2-Oxoglutarate <=> (S)-3-Methyl-2-oxopentanoic acid + L-Glutamate (R02199, EC 2.6.1.42). Catalysed by branched-chain amino acid aminotransferase: Bcat1, Bcat2.
  L-Glutamate => N-Acetyl-L-glutamate. Acetyl-CoA + L-Glutamate <=> CoA + N-Acetyl-L-glutamate (R00259, EC 2.3.1.1). Catalysed by N-acetylglutamate synthase: Nags (127217434).
  N-Acetylornithine => L-Ornithine. N-Acetylornithine + H2O <=> Acetate + L-Ornithine (R00669, EC 3.5.1.14). Catalysed by aminoacylase: Acy1 (127237243).
  2-Oxoglutarate <=> L-Glutamate. L-Alanine + 2-Oxoglutarate <=> Pyruvate + L-Glutamate (R00258, EC 2.6.1.2). Catalysed by alanine transaminase: Gpt (127225715), Gpt2 (127229932).
  Links 2-Oxoglutarate + L-Phenylalanine and L-Glutamate + Phenylpyruvate. L-Phenylalanine + 2-Oxoglutarate <=> Phenylpyruvate + L-Glutamate (R00694, EC 2.6.1.1). Catalysed by aspartate aminotransferase, cytoplasmic: Got1l1 (127220484), Got1 (127233283); aspartate aminotransferase, mitochondrial: Got2 (127234850).
  Links 2-Oxoglutarate + L-Tyrosine and L-Glutamate + 3-(4-Hydroxyphenyl)pyruvate. L-Tyrosine + 2-Oxoglutarate <=> 3-(4-Hydroxyphenyl)pyruvate + L-Glutamate (R00734, EC 2.6.1.1). Catalysed by aspartate aminotransferase, cytoplasmic: Got1l1, Got1; aspartate aminotransferase, mitochondrial: Got2.
  2-Oxoglutarate => Succinyl-CoA. 2-Oxoglutarate + CoA + NAD+ <=> Succinyl-CoA + CO2 + NADH + H+ (R08549, EC 1.2.1.105). Catalysed by 2-oxoglutarate dehydrogenase E1 component: Ogdh (127233877), Ogdhl (127235296); dihydrolipoyl dehydrogenase: Dld (127214862); 2-oxoglutarate dehydrogenase E2 component (dihydrolipoamide succinyltransferase): Dlst (127230982).
  2-Oxoadipate => Glutaryl-CoA. 2-Oxoadipate + CoA + NAD+ <=> Glutaryl-CoA + CO2 + NADH + H+ (R01933, EC 1.2.1.-). Catalysed by dihydrolipoyl dehydrogenase: Dld; 2-oxoglutarate dehydrogenase E2 component (dihydrolipoamide succinyltransferase): Dlst; 2-oxoadipate dehydrogenase E1 component: Dhtkd1 (127229842).
  2-Oxoadipate <=> L-2-Aminoadipate. L-2-Aminoadipate + 2-Oxoglutarate <=> 2-Oxoadipate + L-Glutamate (R01939, EC 2.6.1.39). Catalysed by kynurenine/2-aminoadipate aminotransferase: Aadat (127220583).
  Pyruvate => Acetyl-CoA. Pyruvate + CoA + NAD+ <=> Acetyl-CoA + CO2 + NADH + H+ (R00209, EC 1.2.1.104). Catalysed by pyruvate dehydrogenase E1 component subunit alpha: Pdha1 (127217899), 127229369; pyruvate dehydrogenase E1 component subunit beta: 127230144, Pdhb (127238207); dihydrolipoyl dehydrogenase: Dld; pyruvate dehydrogenase E2 component (dihydrolipoyllysine-residue acetyltransferase): Dlat (127231718).
  3-Methyl-2-oxobutanoic acid => 2-Methylpropanoyl-CoA. 3-Methyl-2-oxobutanoic acid + CoA + NAD+ <=> 2-Methylpropanoyl-CoA + CO2 + NADH + H+ (R01210, EC 1.2.1.25). Catalysed by 2-oxoisovalerate dehydrogenase E1 component subunit alpha: Bckdha (127238782); 2-oxoisovalerate dehydrogenase E1 component subunit beta: Bckdhb (127239041); dihydrolipoyl dehydrogenase: Dld; 2-oxoisovalerate dehydrogenase E2 component (dihydrolipoyl transacylase): Dbt (127223107).
  2-Oxobutanoate <=> (S)-2-Aminobutanoate. (S)-2-Aminobutanoate + 2-Oxoglutarate <=> 2-Oxobutanoate + L-Glutamate (R10991, EC 2.6.1.42). Catalysed by branched-chain amino acid aminotransferase: Bcat1, Bcat2.
  2-Oxobutanoate <=> (S)-2-Aminobutanoate. L-Alanine + 2-Oxobutanoate <=> Pyruvate + (S)-2-Aminobutanoate (R10992, EC 2.6.1.44). Catalysed by alanine-glyoxylate transaminase / (R)-3-amino-2-methylpropionate-pyruvate transaminase: Agxt2 (127220642).
  (S)-3-Methyl-2-oxopentanoic acid => (S)-2-Methylbutanoyl-CoA. (S)-3-Methyl-2-oxopentanoic acid + CoA + NAD+ <=> (S)-2-Methylbutanoyl-CoA + CO2 + NADH + H+ (R03171, EC 1.2.1.25). Catalysed by 2-oxoisovalerate dehydrogenase E1 component subunit alpha: Bckdha; 2-oxoisovalerate dehydrogenase E1 component subunit beta: Bckdhb; dihydrolipoyl dehydrogenase: Dld; 2-oxoisovalerate dehydrogenase E2 component (dihydrolipoyl transacylase): Dbt.
  Oxaloacetate <=> L-Aspartate. L-Aspartate + 2-Oxoglutarate <=> Oxaloacetate + L-Glutamate (R00355, EC 2.6.1.1). Catalysed by aspartate aminotransferase, cytoplasmic: Got1l1, Got1; aspartate aminotransferase, mitochondrial: Got2.
  4-Methyl-2-oxopentanoate <=> L-Leucine. L-Leucine + 2-Oxoglutarate <=> 4-Methyl-2-oxopentanoate + L-Glutamate (R01090, EC 2.6.1.42). Catalysed by branched-chain amino acid aminotransferase: Bcat1, Bcat2.
  4-Methyl-2-oxopentanoate => 3-Methylbutanoyl-CoA. 4-Methyl-2-oxopentanoate + CoA + NAD+ <=> 3-Methylbutanoyl-CoA + CO2 + NADH + H+ (R01651, EC 1.2.1.25). Catalysed by 2-oxoisovalerate dehydrogenase E1 component subunit alpha: Bckdha; 2-oxoisovalerate dehydrogenase E1 component subunit beta: Bckdhb; dihydrolipoyl dehydrogenase: Dld; 2-oxoisovalerate dehydrogenase E2 component (dihydrolipoyl transacylase): Dbt.
  L-Alanine <=> Pyruvate. L-Alanine + Glyoxylate <=> Pyruvate + Glycine (R00369, EC 2.6.1.44). Catalysed by alanine-glyoxylate transaminase / (R)-3-amino-2-methylpropionate-pyruvate transaminase: Agxt2; alanine-glyoxylate transaminase / serine-glyoxylate transaminase / serine-pyruvate transaminase: Agxt (127226633).
  Links 2-Oxo-5-methylthiopentanoic acid and Homomethionine. 2-Oxo-5-methylthiopentanoic acid + L-Amino acid <=> Homomethionine + 2-Oxo acid (R08622, EC 2.6.1.-). Catalysed by branched-chain amino acid aminotransferase: Bcat1, Bcat2.
  Links 2-Oxo-6-methylthiohexanoic acid and Dihomomethionine. 2-Oxo-6-methylthiohexanoic acid + L-Amino acid <=> Dihomomethionine + 2-Oxo acid (R08626, EC 2.6.1.-). Catalysed by branched-chain amino acid aminotransferase: Bcat1, Bcat2.

Name of this pathway: 2-Oxocarboxylic acid metabolism - Phodopus roborovskii (desert hamster)
KEGG pathway prob01210
Class: Pathway map

2-Oxocarboxylic acids, also called 2-oxo acids and alpha-keto acids, are the most elementary set of metabolites that includes pyruvate (2-oxopropanoate), 2-oxobutanoate, oxaloacetate (2-oxosuccinate) and 2-oxoglutarate. This diagram illustrates the architecture of chain extension and modification reaction modules for 2-oxocarboxylic acids. The chain extension module RM001 is a tricarboxylic pathway where acetyl-CoA derived carbon is used to extend the chain length by one. The chain modification modules RM002 (including RM032) and RM033, together with a reductive amination step (RC00006 or RC00036), generate basic and branched-chain amino acids, respectively. The modification module RM030 is used in the biosynthesis of glucosinolates, a class of plant secondary metabolites, for conversion to oxime followed by addition of thio-glucose moiety. Furthermore, the chain extension from 2-oxoadipate to 2-oxosuberate is followed by coenzyme B biosynthesis in methonogenic archaea.

Modules complete in this genome
  Lysine degradation, lysine => saccharopine => acetoacetyl-CoA (M00032)
  Citrate cycle, first carbon oxidation, oxaloacetate => 2-oxoglutarate (M00010)
  Citrate cycle, second carbon oxidation, 2-oxoglutarate => oxaloacetate (M00011)
  Pyruvate oxidation, pyruvate => acetyl-CoA (M00307)
